A KEGG organism pathway
Organism: Brevibacterium sp. JSBI002 (Prokaryotes > Bacteria > Actinomycetota > Brevibacterium)
The steps and any description are KEGG's general ones. This genome's genes are matched to them by orthology.
Only part of this genome's gene assignments is listed here.

Reactions:
* Acrylic acid => Propenoyl-CoA. Acetyl-CoA + Acrylic acid <=> Acetate + Propenoyl-CoA (R05509, EC 2.8.3.12). Catalysed by glutaconate CoA-transferase, subunit A: LJ362_02415; glutaconate CoA-transferase, subunit B: LJ362_02420.
* Acrylamide => Acrylic acid. Acrylic acid + Ammonia <=> Acrylamide + H2O (R05551, EC 3.5.1.4). Catalysed by amidase: LJ362_14940.
* 3-Vinylcatechol => 2-Hydroxy-6-oxoocta-2,4,7-trienoate. 3-Vinylcatechol + Oxygen <=> 2-Hydroxy-6-oxoocta-2,4,7-trienoate (R05404, EC 1.13.11.2). Catalysed by catechol 2,3-dioxygenase: LJ362_05630.
* 2-Phenylacetamide => Phenylacetic acid. 2-Phenylacetamide + H2O <=> Phenylacetic acid + Ammonia (R02540, EC 3.5.1.4). Catalysed by amidase: LJ362_14940.

The pathway described above: Styrene degradation - Brevibacterium sp. JSBI002
KEGG pathway brej00643
Class: Metabolism > Xenobiotics biodegradation and metabolism
